Clostridium_innocuum_HFG2 (aitorres2/Analysis-of-Metabolic-Interactions-in-a-Synthetic-Consortium-Including-Butyrogenic-Gut-Microbes): PHLOROGLUCINOL-DEG-PWY
Organism: [Clostridium] innocuum
5 reactions and 2 genes.

1. Butanoyl-CoA:acetate CoA-transferase, EC 2.8.3.1, 2.8.3.8
   Acetate + Butyryl-CoA <-> Acetyl-CoA + Butyrate  (cytosol)
   Genes: contig_43_109434_107884 or contig_5_33866_32325

2. Acetoacetyl-CoA:acetate CoA-transferase, EC 2.8.3.1, 2.8.3.8
   Acetate + Acetoacetyl-CoA <-> Acetyl-CoA + Acetoacetate  (cytosol)
   Genes: contig_43_109434_107884 or contig_5_33866_32325

3. 3-hydroxy-5-oxohexanoyl-CoA:acetate CoA-transferase, EC 2.8.3.1, 2.8.3.8
   H+ + Acetyl-CoA + 3-Hydroxy-5-oxohexanoate <-> Acetate + 3-Hydroxy-5-oxohexanoyl-CoA  (cytosol)
   Genes: contig_43_109434_107884 or contig_5_33866_32325

4. Acyl-CoA:acetate CoA-transferase, EC 2.8.3.1, 2.8.3.8
   Acetate + Acyl-CoA -> H+ + Acetyl-CoA + Alkanate  (cytosol)
   Genes: contig_43_109434_107884 or contig_5_33866_32325

5. Acetyl-CoA:hexanoate-CoA transferase, EC 2.8.3.1, 2.8.3.8
   Acetyl-CoA + Hexanoate <-> Acetate + Hexanoyl-CoA  (cytosol)
   Genes: contig_43_109434_107884 or contig_5_33866_32325

Genes: contig_43_109434_107884, contig_5_33866_32325